Pathway: Chlorocyclohexane and chlorobenzene degradation - Pseudomonas aeruginosa RP73
KEGG pathway prp00361
Organism: Pseudomonas aeruginosa RP73 (Prokaryotes > Bacteria > other Gammaproteobacteria > Pseudomonas)
Projected from a reference pathway through KEGG orthologs, so not all of it need apply to this organism.
Class: Metabolism > Xenobiotics biodegradation and metabolism

Reactions:
  2,5-Dichloro-carboxymethylenebut-2-en-4-olide => 2,5-Dichloro-4-oxohex-2-enedioate. 2,5-Dichloro-carboxymethylenebut-2-en-4-olide + H2O <=> 2,5-Dichloro-4-oxohex-2-enedioate (R06835, EC 3.1.1.45). Catalysed by carboxymethylenebutenolidase: M062_14235.
  Chloroacetic acid => Glycolate. Chloroacetic acid + H2O <=> Glycolate + Hydrochloric acid (R05287, EC 3.8.1.2, 3.8.1.3). Catalysed by 2-haloacid dehalogenase: M062_03950; haloacetate dehalogenase: M062_10845.
  cis-2-Chloro-4-carboxymethylenebut-2-en-1,4-olide => 2-Chloromaleylacetate. cis-2-Chloro-4-carboxymethylenebut-2-en-1,4-olide + H2O <=> 2-Chloromaleylacetate (R05511, EC 3.1.1.45). Catalysed by carboxymethylenebutenolidase: M062_14235.
  trans-4-Carboxymethylenebut-2-en-4-olide => 2-Maleylacetate. trans-4-Carboxymethylenebut-2-en-4-olide + H2O <=> 2-Maleylacetate (R06838, EC 3.1.1.45). Catalysed by carboxymethylenebutenolidase: M062_14235.
  4-Chlorocatechol => 3-Chloro-cis,cis-muconate. 4-Chlorocatechol + Oxygen <=> 3-Chloro-cis,cis-muconate (R04258, EC 1.13.11.1). Catalysed by catechol 1,2-dioxygenase: M062_13035.
  cis-4-Carboxymethylenebut-2-en-4-olide => 2-Maleylacetate. cis-4-Carboxymethylenebut-2-en-4-olide + H2O <=> 2-Maleylacetate (R03893, EC 3.1.1.45). Catalysed by carboxymethylenebutenolidase: M062_14235.
  3-Chloro-cis,cis-muconate => Protoanemonin. 3-Chloro-cis,cis-muconate <=> Protoanemonin + Hydrochloric acid + CO2 (R05390, EC 5.5.1.1). Catalysed by muconate cycloisomerase: M062_13045.
  Protoanemonin => cis-Acetylacrylate. Protoanemonin + H2O <=> cis-Acetylacrylate (R05510, EC 3.1.1.45). Catalysed by carboxymethylenebutenolidase: M062_14235.
  Tetrachlorocatechol => Tetrachloro-cis,cis-muconate. Tetrachlorocatechol + Oxygen <=> Tetrachloro-cis,cis-muconate (R09134, EC 1.13.11.1). Catalysed by catechol 1,2-dioxygenase: M062_13035.
  2,3,5-Trichlorodienelactone => 2,3,5-Trichloromaleylacetate. 2,3,5-Trichlorodienelactone + H2O <=> 2,3,5-Trichloromaleylacetate (R09136, EC 3.1.1.45). Catalysed by carboxymethylenebutenolidase: M062_14235.

Compounds on the reference map, across all species:
CO2; Succinate; Catechol; Phenol; Glycolate; Hydroquinone; 2-Hydroxymuconate semialdehyde; Benzene; 4-Chlorophenol; 2-Maleylacetate; 4-Chlorocatechol; Pentachlorophenol; 2,4-Dichlorophenol; Benzene-1,2,4-triol; 3,5-Dichlorocatechol; Tetrachlorohydroquinone; 2-Chloro-cis,cis-muconate; 3-Chloro-cis,cis-muconate; 2,4-Dichlorophenoxyacetate; 2,4-Dichloro-cis,cis-muconate; cis-1,2-Dihydrobenzene-1,2-diol; cis-4-Carboxymethylenebut-2-en-4-olide; 2-Chloro-2,5-dihydro-5-oxofuran-2-acetate; cis-2-Chloro-4-carboxymethylenebut-2-en-1,4-olide; trans-2-Chloro-4-carboxymethylenebut-2-en-1,4-olide; 3-Chlorocatechol; 6-Chlorobenzene-1,2,4-triol; 2-Chloromaleylacetate; 1,2,4-Trichlorobenzene; gamma-Pentachlorocyclohexene; 1,3,4,6-Tetrachloro-1,4-cyclohexadiene; 2,4,5-Trichloro-2,5-cyclohexadiene-1-ol; 2,5-Dichloro-2,5-cyclohexadiene-1,4-diol; 2,5-Dichlorohydroquinone; Chlorohydroquinone; 2,5-Dichlorophenol; cis,cis-4-Hydroxymuconic semialdehyde; Chloroacetic acid; beta-1,2,3,4,5,6-Hexachlorocyclohexane; delta-3,4,5,6-Tetrachlorocyclohexene; Chlorobenzene; Lindane; 4-Chlorophenoxyacetate; 5-Chloro-2-hydroxymuconic semialdehyde; Protoanemonin; cis-Acetylacrylate; 1,4-Dichlorobenzene; 3,6-Dichloro-cis-1,2-dihydroxycyclohexa-3,5-diene; 3,6-Dichlorocatechol; 2,5-Dichloro-cis,cis-muconate; 2,6-Dichlorophenol; 2,6-Dichlorohydroquinone; 2,4,6-Trichlorophenol; 2,3,6-Trichlorohydroquinone; 2,4,5-Trichlorophenoxyacetic acid; 2,4,5-Trichlorophenol; 5-Chloro-1,2,4-trihydroxybenzene; 2-Hydroxy-1,4-benzoquinone; 5,6-Dichloro-1,3-cyclohexadiene; 3,4,6-Trichlorocatechol; 3,4,6-Trichloro-cis-1,2-dihydroxycyclohexa-3,5-diene; 2,3,5-Trichloro-cis,cis-muconate; 2,5-Dichloro-carboxymethylenebut-2-en-4-olide; 2,5-Dichloro-4-oxohex-2-enedioate; 2-Chloro-3-oxoadipate; 3-Chloro-cis-1,2-dihydroxycyclohexa-3,5-diene; trans-4-Carboxymethylenebut-2-en-4-olide; 2,4-Dichloroaniline; 4-Chloroaniline; beta-2,3,4,5,6-Pentachlorocyclohexanol; beta-2,3,5,6-Tetrachloro-1,4-cyclohexanediol; 3-Chloro-2-hydroxymuconic semialdehyde; 1,2,3,4-Tetrachlorobenzene; cis-Chlorobenzene dihydrodiol; Tetrachlorocatechol; Tetrachloro-cis,cis-muconate; 2,3,5-Trichlorodienelactone; 2,3,5-Trichloromaleylacetate; 2,4-Dichloro-3-oxoadipate; Chloranil; 2,6-Dichloro-p-benzoquinone; 2,5-Dichloro-p-benzoquinone; 5-Chloro-2-hydroxy-p-benzoquinone

Related pathways:
  Citrate cycle (TCA cycle); Benzoate degradation; Glyoxylate and dicarboxylate metabolism
